Tropheryma whipplei str. Twist (ModelSEED/ProjectNotebooks): Purine metabolism
Organism: Tropheryma whipplei str. Twist
40 reactions and 26 genes.
The model file names no subsystems; reactions are grouped by the subsystem or pathway that their identifiers have in BiGG, VMH, KEGG or MetaCyc, so a group may be only a fragment of its pathway.

- GDP + trdrd -> dGDP + H2O + trdox in the cytosol. Ribonucleotide reductase: GDP (EC 1.17.4.1), encoded by peg_682 and peg_683.
- dGMP + ATP <-> ADP + dGDP in the cytosol. ATP:(d)GMP phosphotransferase (EC 2.7.4.12, 2.7.4.8), encoded by peg_363.
- dGDP + ATP <-> ADP + dGTP in the cytosol. ATP:nucleoside-diphosphate phosphatransferase (EC 2.7.4.6), encoded by peg_475.
- dGTP + H2O <-> Triphosphate + H+ + Deoxyguanosine in the cytosol. dGTP triphosphohydrolase (EC 3.1.5.1), encoded by peg_287.
- H+ + Deoxyguanosine + Phosphate <-> Guanine + deoxyribose-1-phosphate in the cytosol. Deoxyguanosine:orthophosphate ribosyltransferase (EC 2.4.2.1, 2.4.2.4), encoded by peg_18.
- PRPP + Guanine -> PPi + GMP in the cytosol. GMP:pyrophosphate phosphoribosyltransferase (EC 2.4.2.22, 2.4.2.7, 2.4.2.8), encoded by peg_589.
- ATP + GMP <-> ADP + GDP in the cytosol. ATP:(d)GMP phosphotransferase (EC 2.7.4.8), encoded by peg_363.
- Guanosine + H+ + Phosphate <-> Guanine + Ribose 1-phosphate in the cytosol. guanosine:orthophosphate ribosyltransferase (EC 2.4.2.1, 2.4.2.15), encoded by peg_18.
- Xanthosine + H+ + Phosphate <-> XAN + Ribose 1-phosphate in the cytosol. Xanthosine:orthophosphate ribosyltransferase (EC 2.4.2.-, 2.4.2.1), encoded by peg_18.
- PRPP + XAN -> XMP + PPi in the cytosol. XMP:pyrophosphate phosphoribosyltransferase (EC 2.4.2.22, 2.4.2.8), encoded by peg_589.
- NAD + IMP + H2O <-> NADH + XMP + H+ in the cytosol. IMP:NAD+ oxidoreductase (EC 1.1.1.205), encoded by peg_76 and peg_75.
- XMP + ATP + L-Glutamine + H2O -> AMP + L-Glutamate + H+ + PPi + GMP in the cytosol. Xanthosine-5'-phosphate:L-glutamine amido-ligase (AMP-forming) (EC 6.3.5.2), encoded by GAP.
- Inosine + H+ + Phosphate <-> HYXN + Ribose 1-phosphate in the cytosol. inosine:orthophosphate ribosyltransferase (EC 2.4.2.1, 2.4.2.15), encoded by peg_18.
- PRPP + HYXN -> IMP + PPi in the cytosol. IMP:pyrophosphate phosphoribosyltransferase (EC 2.4.2.8), encoded by peg_589.
- IMP + H2O <-> FAICAR in the cytosol. IMP 1,2-hydrolase (decyclizing) (EC 2.1.2.3, 3.5.4.10), encoded by peg_84.
- AICAR + 10-Formyltetrahydrofolate <-> FAICAR + Tetrahydrofolate in the cytosol. 10-Formyltetrahydrofolate:5'-phosphoribosyl-5-amino-4- (EC 2.1.2.3), encoded by peg_84.
- GAR + 10-Formyltetrahydrofolate <-> N-Formyl-GAR + Tetrahydrofolate + H+ in the cytosol. 10-Formyltetrahydrofolate:5'-phosphoribosylglycinamide (EC 2.1.2.2), encoded by peg_83.
- N-Formyl-GAR + ATP + L-Glutamine + H2O -> ADP + L-Glutamate + H+ + 5'-Phosphoribosylformylglycinamidine + Phosphate in the cytosol. 5'-Phosphoribosylformylglycinamide:L-glutamine amido-ligase (EC 6.3.5.3), encoded by peg_794 and peg_795 and peg_796.
- ATP + 5'-Phosphoribosylformylglycinamidine <-> ADP + AIR + H+ + Phosphate in the cytosol. 2-(Formamido)-N1-(5-phosphoribosyl)acetamidine cyclo-ligase (EC 6.3.3.1), encoded by peg_724.
- IMP + GTP + L-Aspartate -> Adenylosuccinate + GDP + 2 H+ + Phosphate in the cytosol. IMP:L-aspartate ligase (GDP-forming) (EC 6.3.4.4), encoded by peg_792.
- Adenylosuccinate <-> Fumarate + AMP in the cytosol. N6-(1,2-Dicarboxyethyl)AMP AMP-lyase (EC 4.3.2.2), encoded by peg_791.
- SAICAR <-> AICAR + Fumarate in the cytosol. 1-(5'-Phosphoribosyl)-5-amino-4-(N-succinocarboxamide)-imidazole (EC 4.3.2.2), encoded by peg_791.
- Deoxyinosine + H+ + Phosphate <-> HYXN + deoxyribose-1-phosphate in the cytosol. Deoxyinosine:orthophosphate ribosyltransferase (EC 2.4.2.1, 2.4.2.4), encoded by peg_18.
- Deoxyadenosine + H+ + Phosphate <-> Adenine + deoxyribose-1-phosphate in the cytosol. Deoxyadenosine:orthophosphate ribosyltransferase (EC 2.4.2.1), encoded by peg_18.
- Adenosine + H+ + Phosphate <-> Adenine + Ribose 1-phosphate in the cytosol. Adenosine:orthophosphate ribosyltransferase (EC 2.4.2.1), encoded by peg_18.
- ADP + trdrd -> dADP + H2O + trdox in the cytosol. Ribonucleotide reductase: ADP (EC 1.17.4.1), encoded by peg_682 and peg_683.
- ATP + dADP <-> ADP + dATP in the cytosol. ATP:nucleoside-diphosphate phosphatransferase (EC 2.7.4.6), encoded by peg_475.
- ATP + dAMP <-> ADP + dADP in the cytosol. ATP:AMP phosphotransferase (EC 2.7.4.11, 2.7.4.3), encoded by peg_534.
- PRPP + L-Glutamine + H2O -> L-Glutamate + PPi + 5-Phosphoribosylamine in the cytosol. 5-Phosphoribosylamine:pyrophosphate phosphoribosyltransferase (EC 2.4.2.14), encoded by peg_723.
- ATP + Glycine + 5-Phosphoribosylamine -> ADP + GAR + H+ + Phosphate in the cytosol. 5-Phospho-D-ribosylamine:glycine ligase (ADP-forming) (EC 6.3.4.13), encoded by peg_725.
- ATP + GTP <-> Guanosine 5'-triphosphate,3'-diphosphate + AMP in the cytosol. ATP:GTP 3'-pyrophosphotransferase (EC 2.7.6.5), encoded by peg_275.
- ATP + IDP <-> ADP + ITP in the cytosol. ATP:nucleoside-diphosphate phosphatransferase (EC 2.7.4.6), encoded by peg_475.
- 5'-Phosphoribosyl-4-carboxy-5-aminoimidazole + H+ -> AIR + CO2 in the cytosol. 1-(5-Phospho-D-ribosyl)-5-amino-4-imidazolecarboxylate carboxy-lyase (EC 4.1.1.21), encoded by peg_27 and peg_26.
- ADPribose + H2O -> ribose-5-phosphate + AMP in the cytosol. ADPribose ribophosphohydrolase (EC 3.6.1.-, 3.6.1.13, 3.6.1.21), encoded by peg_98.
- ATP + GDP <-> ADP + GTP in the cytosol. ATP:nucleoside-diphosphate phosphatransferase (EC 2.7.4.6), encoded by peg_475.
- 5'-Phosphoribosyl-4-carboxy-5-aminoimidazole + ATP + L-Aspartate -> ADP + SAICAR + 2 H+ + Phosphate in the cytosol. 1-(5-Phosphoribosyl)-5-amino-4-carboxyimidazole:L-aspartate ligase (EC 6.3.2.6), encoded by peg_109.
- ATP + H2O -> ADP + H+ + Phosphate in the cytosol. ATP phosphohydrolase (protein-secreting) (EC 3.6.1.15, 3.6.1.3, 3.6.1.5), spontaneous (no gene).
- ATP + AMP <-> 2 ADP in the cytosol. ATP:AMP phosphotransferase (EC 2.7.4.3), encoded by peg_534.
- 5-Hydroxy-2-oxo-4-ureido-2,5-dihydro-1H-imidazole-5-carboxylate + H+ -> (R)-Allantoin + CO2 in the cytosol. rxn04457, spontaneous (no gene).
- 5-Hydroxy-2-oxo-4-ureido-2,5-dihydro-1H-imidazole-5-carboxylate + H+ -> (S)(+)-Allantoin_C4H6N4O3 + CO2 in the cytosol. rxn04456 (EC 4.1.1.-), spontaneous (no gene).

Genes: peg_84, peg_76, peg_75, peg_589, peg_792, peg_475, GAP, peg_682, peg_683, peg_794, peg_795, peg_796, peg_791, peg_723, peg_18, peg_275, peg_724, peg_27, peg_26, peg_98, peg_363, peg_534, peg_287, peg_725, peg_109, peg_83